Alternate Carbon Metabolism in Lactobacillus jensenii
Subsystem of KBase model GCF_001936235.1, a genome-scale metabolic model of Lactobacillus jensenii. It holds 9 reactions and 6 genes.
The model file names no subsystems; reactions are grouped by the subsystem or pathway that their identifiers have in BiGG, VMH, KEGG or MetaCyc, so a group may be only a fragment of its pathway.

- H2O + Arbutin-6P <=> D-glucose-6-phosphate + Quinol in the cytosol. Arbutin 6-phosphate glucohydrolase (EC 3.2.1.86), encoded by BUE77_RS07965 and BUE77_RS04080 and BUE77_RS00715 and BUE77_RS05280.
- H2O + Maltoheptaose <=> D-Glucose + Maltohexaose in the cytosol. Maltodextrin glucosidase (maltoheptaose), encoded by BUE77_RS01125.
- H2O + Maltopentaose <=> D-Glucose + Maltotetraose in the cytosol. Maltodextrin glucosidase (maltopentaose), encoded by BUE77_RS01125.
- H2O + Maltohexaose <=> D-Glucose + Maltopentaose in the cytosol. Maltodextrin glucosidase (maltohexaose), encoded by BUE77_RS01125.
- H2O + Maltotetraose <=> D-Glucose + Amylotriose in the cytosol. Maltodextrin glucosidase (maltotetraose), encoded by BUE77_RS01125.
- Glycolate + Ubiquinone-8 <=> Glyoxalate + Ubiquinol-8 in the cytosol. Glycolate oxidase, encoded by BUE77_RS02445.
- Glycolate + Menaquinone 8 => Glyoxalate + Menaquinol 8 in the cytosol. Glycolate oxidase, encoded by BUE77_RS02445.
- Glycolate + 2-Demethylmenaquinone 8 => Glyoxalate + 2-Demethylmenaquinol 8 in the cytosol. Glycolate oxidase, encoded by BUE77_RS02445.
- CO2 + 2 NH3 + Ureidoglycolate => 2 H2O + 2 H+ + Allantoate in the cytosol. allantoate amidohydrolase (EC 3.5.3.9), no gene assigned.